Reactions with no subsystem in Coraliomargarita akajimensis DSM 45221 (part 2 of 2)
Subsystem of KBase model GCF_000025905.1, a genome-scale metabolic model of Coraliomargarita akajimensis DSM 45221. It holds 212 reactions and 175 genes.

- NADPH + H+ + 4-methyl-3-oxo-pentanoyl-ACP <-> NADP + 4-methyl-3-hydroxy-pentanoyl-ACP in the cytosol. 4-methyl-3-oxo-pentanoyl-ACP:NADP+ oxidoreductase (EC 1.1.1.0), encoded by CAKA_RS04455 and CAKA_RS11805 and CAKA_RS02195 and CAKA_RS06515 and CAKA_RS13820 and CAKA_RS00405 and CAKA_RS02505.
- NADPH + H+ + 4-methyl-3-oxo-hexanoyl-ACP <-> NADP + 4-methyl-3-hydroxy-hexanoyl-ACP in the cytosol. 4-methyl-3-oxo-hexanoyl-ACP:NADP+ oxidoreductase (EC 1.1.1.0), encoded by CAKA_RS04455 and CAKA_RS11805 and CAKA_RS06515 and CAKA_RS02195 and CAKA_RS13820 and CAKA_RS00405 and CAKA_RS02505.
- 4-methyl-3-hydroxy-hexanoyl-ACP -> H2O + 4-methyl-trans-hex-2-enoyl-ACP in the cytosol. 4-methyl-3-hydroxy-hexanoyl-ACP hydro-lyase (EC 4.2.1.0), no gene assigned.
- NADH + H+ + 4-methyl-trans-hex-2-enoyl-ACP -> NAD + 4-methyl-hexanoyl-ACP in the cytosol. 4-methyl-trans-hex-2-enoyl-ACP:NAD+ oxidoreductase (A-specific) (EC 1.3.1.0), encoded by CAKA_RS09450.
- Malonyl-acyl-carrierprotein- + 4-methyl-hexanoyl-ACP -> CO2 + ACP + 6-methyl-3-oxo-octanoyl-ACP in the cytosol. 4-methyl-hexanoyl-ACP:malonyl-[acyl-carrier-protein] C-acyltransferase (decarboxylating) (EC 2.3.1.0), encoded by CAKA_RS06505 and CAKA_RS09185 and CAKA_RS14670 and CAKA_RS11780.
- NADPH + H+ + 6-methyl-3-oxo-octanoyl-ACP <-> NADP + 6-methyl-3-hydroxy-octanoyl-ACP in the cytosol. 6-methyl-3-oxo-octanoyl-ACP:NADP+ oxidoreductase (EC 1.1.1.0), encoded by CAKA_RS04455 and CAKA_RS11805 and CAKA_RS02195 and CAKA_RS06515 and CAKA_RS13820 and CAKA_RS00405 and CAKA_RS02505.
- 6-methyl-3-hydroxy-octanoyl-ACP -> H2O + 6-methyl-trans-oct-2-enoyl-ACP in the cytosol. 6-methyl-3-hydroxy-octanoyl-ACP hydro-lyase (EC 4.2.1.0), no gene assigned.
- NADH + H+ + 6-methyl-trans-oct-2-enoyl-ACP -> NAD + 6-methyl-octanoyl-ACP in the cytosol. 6-methyl-trans-oct-2-enoyl-ACP:NAD+ oxidoreductase (A-specific) (EC 1.3.1.0), encoded by CAKA_RS09450.
- Malonyl-acyl-carrierprotein- + 6-methyl-octanoyl-ACP -> CO2 + ACP + 8-methyl-3-oxo-decanoyl-ACP in the cytosol. 6-methyl-octanoyl-ACP:malonyl-[acyl-carrier-protein] C-acyltransferase (decarboxylating) (EC 2.3.1.0), encoded by CAKA_RS06505 and CAKA_RS09185 and CAKA_RS14670 and CAKA_RS11780.
- NADPH + H+ + 8-methyl-3-oxo-decanoyl-ACP <-> NADP + 8-methyl-3-hydroxy-decanoyl-ACP in the cytosol. 8-methyl-3-oxo-decanoyl-ACP:NADP+ oxidoreductase (EC 1.1.1.0), encoded by CAKA_RS04455 and CAKA_RS11805 and CAKA_RS02195 and CAKA_RS06515 and CAKA_RS13820 and CAKA_RS00405 and CAKA_RS02505.
- 8-methyl-3-hydroxy-decanoyl-ACP -> H2O + 8-methyl-trans-dec-2-enoyl-ACP in the cytosol. 8-methyl-3-hydroxy-decanoyl-ACP hydro-lyase (EC 4.2.1.0), no gene assigned.
- NADH + H+ + 8-methyl-trans-dec-2-enoyl-ACP -> NAD + 8-methyl-decanoyl-ACP in the cytosol. 8-methyl-trans-dec-2-enoyl-ACP:NAD+ oxidoreductase (A-specific) (EC 1.3.1.0), encoded by CAKA_RS09450.
- Malonyl-acyl-carrierprotein- + 8-methyl-decanoyl-ACP -> CO2 + ACP + 10-methyl-3-oxo-dodecanoyl-ACP in the cytosol. 8-methyl-decanoyl-ACP:malonyl-[acyl-carrier-protein] C-acyltransferase (decarboxylating) (EC 2.3.1.0), encoded by CAKA_RS06505 and CAKA_RS09185 and CAKA_RS14670 and CAKA_RS11780.
- NADPH + H+ + 10-methyl-3-oxo-dodecanoyl-ACP <-> NADP + 10-methyl-3-hydroxy-dodecanoyl-ACP in the cytosol. 10-methyl-3-oxo-dodecanoyl-ACP:NADP+ oxidoreductase (EC 1.1.1.0), encoded by CAKA_RS04455 and CAKA_RS11805 and CAKA_RS06515 and CAKA_RS02195 and CAKA_RS13820 and CAKA_RS00405 and CAKA_RS02505.
- 10-methyl-3-hydroxy-dodecanoyl-ACP -> H2O + 10-methyl-trans-dodec-2-enoyl-ACP in the cytosol. 10-methyl-3-hydroxy-dodecanoyl-ACP hydro-lyase (EC 4.2.1.0), no gene assigned.
- NADH + H+ + 10-methyl-trans-dodec-2-enoyl-ACP -> NAD + 10-methyl-dodecanoyl-ACP in the cytosol. 10-methyl-trans-dodec-2-enoyl-ACP:NAD+ oxidoreductase (A-specific) (EC 1.3.1.0), encoded by CAKA_RS09450.
- Malonyl-acyl-carrierprotein- + 10-methyl-dodecanoyl-ACP -> CO2 + ACP + 12-methyl-3-oxo-tetra-decanoyl-ACP in the cytosol. 10-methyl-dodecanoyl-ACP:malonyl-[acyl-carrier-protein] C-acyltransferase (decarboxylating) (EC 2.3.1.0), encoded by CAKA_RS06505 and CAKA_RS09185 and CAKA_RS14670 and CAKA_RS11780.
- NADPH + H+ + 12-methyl-3-oxo-tetra-decanoyl-ACP <-> NADP + 12-methyl-3-hydroxy-tetra-decanoyl-ACP in the cytosol. 12-methyl-3-oxo-tetra-decanoyl-ACP:NADP+ oxidoreductase (EC 1.1.1.0), encoded by CAKA_RS04455 and CAKA_RS11805 and CAKA_RS02195 and CAKA_RS06515 and CAKA_RS13820 and CAKA_RS00405 and CAKA_RS02505.
- 12-methyl-3-hydroxy-tetra-decanoyl-ACP -> H2O + 12-methyl-trans-tetra-dec-2-enoyl-ACP in the cytosol. 12-methyl-3-hydroxy-tetra-decanoyl-ACP hydro-lyase (EC 4.2.1.0), no gene assigned.
- NADH + H+ + 12-methyl-trans-tetra-dec-2-enoyl-ACP -> NAD + 12-methyl-tetra-decanoyl-ACP in the cytosol. 12-methyl-trans-tetra-dec-2-enoyl-ACP:NAD+ oxidoreductase (A-specific) (EC 1.3.1.0), encoded by CAKA_RS09450.
- Malonyl-acyl-carrierprotein- + 12-methyl-tetra-decanoyl-ACP -> CO2 + ACP + 14-methyl-3-oxo-hexa-decanoyl-ACP in the cytosol. 12-methyl-tetra-decanoyl-ACP:malonyl-[acyl-carrier-protein] C-acyltransferase (decarboxylating) (EC 2.3.1.0), encoded by CAKA_RS06505 and CAKA_RS09185 and CAKA_RS14670 and CAKA_RS11780.
- NADPH + H+ + 14-methyl-3-oxo-hexa-decanoyl-ACP <-> NADP + 14-methyl-3-hydroxy-hexa-decanoyl-ACP in the cytosol. 14-methyl-3-oxo-hexa-decanoyl-ACP:NADP+ oxidoreductase (EC 1.1.1.0), encoded by CAKA_RS04455 and CAKA_RS11805 and CAKA_RS02195 and CAKA_RS06515 and CAKA_RS13820 and CAKA_RS00405 and CAKA_RS02505.
- 14-methyl-3-hydroxy-hexa-decanoyl-ACP -> H2O + 14-methyl-trans-hexa-dec-2-enoyl-ACP in the cytosol. 14-methyl-3-hydroxy-hexa-decanoyl-ACP hydro-lyase (EC 4.2.1.0), no gene assigned.
- NADH + H+ + 14-methyl-trans-hexa-dec-2-enoyl-ACP -> NAD + 14-methyl-hexa-decanoyl-ACP in the cytosol. 14-methyl-trans-hexa-dec-2-enoyl-ACP:NAD+ oxidoreductase (A-specific) (EC 1.3.1.0), encoded by CAKA_RS09450.
- 24 UDP-N-acetylglucosamine + Anteisoheptadecanoyllipoteichoic acid (n=24), linked, unsubstituted <-> 24 UDP + Anteisoheptadecanoyllipoteichoic acid (n=24), linked, N-acetyl-D-glucosamine in the cytosol. anteisoheptadecanoyl-lipoteichoic acid synthesis (n=24), linked, N-acetylglucosamine substituted (EC 2.7.8.-), encoded by CAKA_RS16115.
- Citrate <-> Isocitrate in the cytosol. citrate hydroxymutase (EC 4.2.1.3), encoded by CAKA_RS00245.
- -> DNA replication in the cytosol. DNA replication, encoded by CAKA_RS07435 and CAKA_RS00005 and CAKA_RS07850 and CAKA_RS13725 and CAKA_RS02645 and CAKA_RS06605 and CAKA_RS03380 and CAKA_RS11565 and CAKA_RS00615 and CAKA_RS12050 and CAKA_RS06260 and CAKA_RS03320 and CAKA_RS03390 and CAKA_RS05600 and CAKA_RS10335 and CAKA_RS08380 and CAKA_RS07500 and CAKA_RS11685 and CAKA_RS04505 and CAKA_RS11470 and CAKA_RS04545 and CAKA_RS03600.
- H2O + gly-asp-L <-> Glycine + L-Aspartate in the cytosol. aminopeptidase (EC 3.4.13.18), encoded by CAKA_RS08270.
- H2O + Gly-Phe <-> Glycine + L-Phenylalanine in the cytosol. Gly-Phe aminopeptidase (EC 3.4.11.2), encoded by CAKA_RS08270.
- H2O + L-alanylglycine <-> Glycine + L-Alanine in the cytosol. aminopeptidase (EC 3.4.13.18), encoded by CAKA_RS08270.
- H2O + Gly-Tyr <-> Glycine + L-Tyrosine in the cytosol. Gly-Try aminopeptidase (EC 3.4.11.2), encoded by CAKA_RS08270.
- H2O + Gly-Gln <-> Glycine + L-Glutamine in the cytosol. aminopeptidase (EC 3.4.13.18), encoded by CAKA_RS08270.
- H2O + Gly-Cys <-> Glycine + L-Cysteine in the cytosol. Gly-Cys aminopeptidase (EC 3.4.11.2), encoded by CAKA_RS08270.
- H2O + gly-glu-L <-> L-Glutamate + Glycine in the cytosol. methionyl aminopeptidase, encoded by CAKA_RS08270.
- ATP + L-Glutamate + 10-Formyltetrahydrofolate -> ADP + Phosphate + H+ + 10-Formyl-THF-L-glutamate in the cytosol. 10-Formyltetrahydrofolate:L-glutamate ligase (ADP-forming) (EC 6.3.2.12, 6.3.2.17), encoded by CAKA_RS09790.
- H2O + ala-L-glu-L <-> L-Glutamate + L-Alanine in the cytosol. methionyl aminopeptidase, encoded by CAKA_RS08270.
- 2-Oxoglutarate + 4-Hydroxy-L-glutamate <-> L-Glutamate + 4-Hydroxy-2-oxoglutarate in the cytosol. 4-Hydroxy-L-glutamate:2-oxoglutarate aminotransferase (EC 2.6.1.23), encoded by CAKA_RS09425 and CAKA_RS12540 and CAKA_RS03275.
- H2O + ala-L-Thr-L <-> L-Alanine + L-Threonine in the cytosol. methionyl aminopeptidase, encoded by CAKA_RS08270.
- H2O + Ala-Gln <-> L-Alanine + L-Glutamine in the cytosol. aminopeptidase (EC 3.4.13.18), encoded by CAKA_RS08270.
- H2O + ala-L-asp-L <-> L-Alanine + L-Aspartate in the cytosol. aminopeptidase (EC 3.4.13.18), encoded by CAKA_RS08270.
- H2O + Ala-His <-> L-Alanine + L-Histidine in the cytosol. aminopeptidase (EC 3.4.13.18), encoded by CAKA_RS08270.
- H2O + H+ + met-L-ala-L <-> L-Alanine + L-Methionine in the cytosol. methionyl aminopeptidase, encoded by CAKA_RS08270.
- H2O + Gly-Met <-> Glycine + L-Methionine in the cytosol. aminopeptidase (EC 3.4.13.18), encoded by CAKA_RS08270.
- H2O + Gly-Leu <-> Glycine + L-Leucine in the cytosol. Gly-Leu aminopeptidase (EC 3.4.11.2), encoded by CAKA_RS08270.
- H2O + gly-asn-L <-> Glycine + L-Asparagine in the cytosol. methionyl aminopeptidase, encoded by CAKA_RS08270.
- NAD + TTP <-> NADP + H+ + dTDP in the cytosol. NAD kinase (dTTP) (EC 2.7.1.23), encoded by CAKA_RS03455.
- 24 UDP-N-acetylglucosamine + Palmitoyllipoteichoic acid (n=24), linked, unsubstituted <-> 24 UDP + Palmitoyllipoteichoic acid (n=24), linked, N-acetyl-D-glucosamine in the cytosol. palmitoyl-lipoteichoic acid synthesis (n=24), linked, N-acetylglucosamine substituted (EC 2.7.8.-), encoded by CAKA_RS16115.
- H2O + gly-pro-L -> Glycine + L-Proline in the cytosol. methionyl aminopeptidase, encoded by CAKA_RS08270.
- ATP + CoA + fa4 -> PPi + AMP + fa4coa in the cytosol. FACOAL150(anteiso) (EC 6.2.1.3), encoded by CAKA_RS08855 and CAKA_RS11800.
- CO2 + Acetyl-CoA + H+ + Reducedferredoxin <-> CoA + Pyruvate + Oxidizedferredoxin in the cytosol. pyruvate ferredoxin oxidoreductase (EC 1.2.7.1), encoded by CAKA_RS14125 and CAKA_RS05620.
- TPP + ALCTT <-> Pyruvate + 2-Hydroxyethyl-ThPP in the cytosol. 2-Acetolactate pyruvate-lyase (carboxylating) (EC 2.2.1.6), encoded by CAKA_RS05530 and CAKA_RS05200.
- 2-Oxobutyrate + 2-Hydroxyethyl-ThPP <-> TPP + 2-Aceto-2-hydroxybutanoate in the cytosol. (S)-2-Aceto-2-hydroxybutanoate pyruvate-lyase (carboxylating) (EC 2.2.1.6), encoded by CAKA_RS05530 and CAKA_RS05200.
- 24 UDP-N-acetylglucosamine + Anteisopentadecanoyllipoteichoic acid (n=24), linked, unsubstituted <-> 24 UDP + Anteisopentadecanoyllipoteichoic acid (n=24), linked, N-acetyl-D-glucosamine in the cytosol. anteisopentadecanoyl-lipoteichoic acid synthesis (n=24), linked, N-acetylglucosamine substituted (EC 2.7.8.-), encoded by CAKA_RS16115.
- ATP + H2CO3 + AIR -> ADP + Phosphate + H+ + 5'-Phosphoribosyl-4-carboxy-5-aminoimidazole in the cytosol. NCAIR synthetase and NCAIR mutase, encoded by CAKA_RS10010 and CAKA_RS10015.
- NADH + H+ + 14-methyl-trans-pentadec-2-enoyl-ACP -> NAD + 14-methyl-pentadecanoyl-ACP in the cytosol. 14-methyl-trans-pentadec-2-enoyl-ACP:NAD+ oxidoreductase (A-specific) (EC 1.3.1.0), encoded by CAKA_RS09450.
- H2O + AIR <-> 0.5 O2 + Phosphate + H+ + Glycolaldehyde + Toxopyrimidine in the cytosol. 4-amino-5-hydroxymethyl-2-methylpyrimidine synthetase, encoded by CAKA_RS13380.
- Acetyl-CoA + Carboxybiotin-carboxyl-carrier protein -> Malonyl-CoA + Holo-[carboxylase] in the cytosol. Acetyl-CoA:carbon-dioxide ligase (ADP-forming) (EC 6.4.1.2), encoded by CAKA_RS03895 and CAKA_RS09795 and CAKA_RS07120.
- NADH + H+ + 10-methyl-trans-undec-2-enoyl-ACP -> NAD + 10-methyl-undecanoyl-ACP in the cytosol. 10-methyl-trans-undec-2-enoyl-ACP:NAD+ oxidoreductase (A-specific) (EC 1.3.1.0), encoded by CAKA_RS09450.
- Malonyl-acyl-carrierprotein- + 10-methyl-undecanoyl-ACP -> CO2 + ACP + 12-methyl-3-oxo-tridecanoyl-ACP in the cytosol. 10-methyl-undecanoyl-ACP:malonyl-[acyl-carrier-protein] C-acyltransferase (decarboxylating) (EC 2.3.1.0), encoded by CAKA_RS06505 and CAKA_RS09185 and CAKA_RS14670 and CAKA_RS11780.
- NADPH + H+ + 12-methyl-3-oxo-tridecanoyl-ACP <-> NADP + 12-methyl-3-hydroxy-tridecanoyl-ACP in the cytosol. 12-methyl-3-oxo-tridecanoyl-ACP:NADP+ oxidoreductase (EC 1.1.1.0), encoded by CAKA_RS04455 and CAKA_RS11805 and CAKA_RS02195 and CAKA_RS06515 and CAKA_RS13820 and CAKA_RS00405 and CAKA_RS02505.
- NADH + H+ + 6-methyl-trans-hept-2-enoyl-ACP -> NAD + 6-methyl-heptanoyl-ACP in the cytosol. 6-methyl-trans-hept-2-enoyl-ACP:NAD+ oxidoreductase (A-specific) (EC 1.3.1.0), encoded by CAKA_RS09450.
- Malonyl-acyl-carrierprotein- + 6-methyl-heptanoyl-ACP -> CO2 + ACP + 8-methyl-3-oxo-nonanoyl-ACP in the cytosol. 6-methyl-heptanoyl-ACP:malonyl-[acyl-carrier-protein] C-acyltransferase (decarboxylating) (EC 2.3.1.0), encoded by CAKA_RS06505 and CAKA_RS09185 and CAKA_RS14670 and CAKA_RS11780.
- NADPH + H+ + 8-methyl-3-oxo-nonanoyl-ACP <-> NADP + 8-methyl-3-hydroxy-nonanoyl-ACP in the cytosol. 8-methyl-3-oxo-nonanoyl-ACP:NADP+ oxidoreductase (EC 1.1.1.0), encoded by CAKA_RS04455 and CAKA_RS11805 and CAKA_RS02195 and CAKA_RS06515 and CAKA_RS13820 and CAKA_RS00405 and CAKA_RS02505.
- H+ + dATP + GMP <-> GDP + dADP in the cytosol. guanylate kinase (GMP:dATP), encoded by CAKA_RS10585.
- -> RNA transcription in the cytosol. RNA transcription, encoded by CAKA_RS07505 and CAKA_RS10025 and CAKA_RS14950 and CAKA_RS13475 and CAKA_RS04130 and CAKA_RS03460 and CAKA_RS08900 and CAKA_RS08250.
- 2 H2O + Arabinan -> 3 L-Arabinose in the cytosol. alpha-N-arabinofuranosidase (EC 3.2.1.55), encoded by CAKA_RS16395.
- O2 + 4 H+ + 4 Cytochrome c2+ <-> 2 H2O + 4 Cytochrome c3+ in the cytosol. Ferrocytochrome-c:oxygen oxidoreductase (EC 1.7.2.1, 1.9.3.1), encoded by (CAKA_RS00135 and CAKA_RS03170) or CAKA_RS07240 or CAKA_RS03165 or (CAKA_RS00130 and CAKA_RS07230) or (CAKA_RS07230 and CAKA_RS00125) or CAKA_RS03160.
- H2O + NAD + Aminoacetaldehyde -> NADH + Glycine + 2 H+ in the cytosol. aldehyde dehydrogenase (aminoacetaldehyde, NAD), encoded by CAKA_RS00380 and CAKA_RS01020.
- H2O + Ala-Leu -> L-Alanine + L-Leucine in the cytosol. aminopeptidase (EC 3.4.13.18), encoded by CAKA_RS08270.
- ATP + CoA + fa12 -> PPi + AMP + fa12coa in the cytosol. FACOAL170(anteiso) (EC 6.2.1.3), encoded by CAKA_RS08855 and CAKA_RS11800.
- -> Protein biosynthesis in the cytosol. Protein biosynthesis, encoded by CAKA_RS00780 and CAKA_RS14680 and CAKA_RS13460 and CAKA_RS08345 and CAKA_RS14825 and CAKA_RS13470 and CAKA_RS08675 and CAKA_RS08360 and CAKA_RS06945 and CAKA_RS08370 and CAKA_RS04430 and CAKA_RS08465 and CAKA_RS00040 and CAKA_RS07845 and CAKA_RS08300 and CAKA_RS08325 and CAKA_RS06950 and CAKA_RS15540 and CAKA_RS06970 and CAKA_RS14955 and CAKA_RS14810 and CAKA_RS12115 and CAKA_RS12340 and CAKA_RS12285 and CAKA_RS08310 and CAKA_RS13465 and CAKA_RS08320 and CAKA_RS09730 and CAKA_RS08365 and CAKA_RS07855 and CAKA_RS11295 and CAKA_RS08255 and CAKA_RS08455 and CAKA_RS08265 and CAKA_RS06280 and CAKA_RS03415 and CAKA_RS04205 and CAKA_RS12895 and CAKA_RS08330 and CAKA_RS08305 and CAKA_RS08245 and CAKA_RS07650 and CAKA_RS01185 and CAKA_RS08280 and CAKA_RS07695 and CAKA_RS13270 and CAKA_RS09585 and CAKA_RS12360 and CAKA_RS14945 and CAKA_RS08260 and CAKA_RS00785 and CAKA_RS14805 and CAKA_RS08375 and CAKA_RS06845 and CAKA_RS06975 and CAKA_RS07630 and CAKA_RS06940 and CAKA_RS08470 and CAKA_RS08315 and CAKA_RS05790 and CAKA_RS08355 and CAKA_RS08285 and CAKA_RS10810 and CAKA_RS08290 and CAKA_RS08340 and CAKA_RS12700 and CAKA_RS06285 and CAKA_RS00875 and CAKA_RS08295 and CAKA_RS08335 and CAKA_RS12165.
- ALCTT <-> 2-Oxo-3-hydroxyisovalerate in the cytosol. 2-Acetolactate methylmutase (EC 5.4.99.3), encoded by CAKA_RS05535.
- hexadecanoyl-acp + Malonyl-acyl-carrierprotein- -> CO2 + ACP + 3-Oxooctodecanoyl-ACP in the cytosol. 3-Oxooctodecanoyl-ACP:malonyl-[acyl-carrier-protein] C-acyltransferase (decarboxylating) (EC 2.3.1.0), encoded by CAKA_RS06505 and CAKA_RS09185 and CAKA_RS14670 and CAKA_RS11780.
- NADPH + H+ + 3-Oxooctodecanoyl-ACP <-> NADP + 3-Hydroxyoctodecanoyl-ACP in the cytosol. 3-Hydroxyoctodecanoyl-ACP:NADP+ oxidoreductase (EC 1.1.1.0), encoded by CAKA_RS04455 and CAKA_RS11805 and CAKA_RS02195 and CAKA_RS06515 and CAKA_RS13820 and CAKA_RS00405 and CAKA_RS02505.
- 24 UDP-N-acetylglucosamine + Isopentadecanoyllipoteichoic acid (n=24), linked, unsubstituted <-> 24 UDP + Isopentadecanoyllipoteichoic acid (n=24), linked, N-acetyl-D-glucosamine in the cytosol. isopentadecanoyl-lipoteichoic acid synthesis (n=24), linked, N-acetylglucosamine substituted (EC 2.7.8.-), encoded by CAKA_RS16115.
- H2O + 5-Hydroxyisourate -> CO2 + H+ + (R)-Allantoin in the cytosol. rxn04132, no gene assigned.
- D-Glucose <-> D-Fructose in the cytosol. D-glucose aldose-ketose-isomerase (EC 5.3.1.5), encoded by CAKA_RS07020.
- D-mannose-6-phosphate <-> D-fructose-6-phosphate in the cytosol. D-mannose-6-phosphate aldose-ketose-isomerase (EC 5.3.1.8), encoded by CAKA_RS10205 and CAKA_RS15960.
- D-glucose-6-phosphate <-> D-fructose-6-phosphate in the cytosol. D-glucose-6-phosphate aldose-ketose-isomerase (EC 5.3.1.9), encoded by CAKA_RS11550.
- 24 UDP-N-acetylglucosamine + Isoheptadecanoyllipoteichoic acid (n=24), linked, unsubstituted <-> 24 UDP + Isoheptadecanoyllipoteichoic acid (n=24), linked, N-acetyl-D-glucosamine in the cytosol. isoheptadecanoyl-lipoteichoic acid synthesis (n=24), linked, N-acetylglucosamine substituted (EC 2.7.8.-), encoded by CAKA_RS16115.
- ATP + CoA + fa1 -> PPi + AMP + fa1coa in the cytosol. FACOAL140(ISO) (EC 6.2.1.3), encoded by CAKA_RS08855 and CAKA_RS11800.
- NADH + H+ + 4-methyl-trans-pent-2-enoyl-ACP -> NAD + 4-methyl-pentanoyl-ACP in the cytosol. 4-methyl-trans-pent-2-enoyl-ACP:NAD+ oxidoreductase (A-specific) (EC 1.3.1.0), encoded by CAKA_RS09450.
- Malonyl-acyl-carrierprotein- + 4-methyl-pentanoyl-ACP -> CO2 + ACP + 6-methyl-3-oxo-heptanoyl-ACP in the cytosol. 4-methyl-pentanoyl-ACP:malonyl-[acyl-carrier-protein] C-acyltransferase (decarboxylating) (EC 2.3.1.0), encoded by CAKA_RS06505 and CAKA_RS09185 and CAKA_RS14670 and CAKA_RS11780.
- NADPH + H+ + 6-methyl-3-oxo-heptanoyl-ACP <-> NADP + 6-methyl-3-hydroxy-heptanoyl-ACP in the cytosol. 6-methyl-3-oxo-heptanoyl-ACP:NADP+ oxidoreductase (EC 1.1.1.0), encoded by CAKA_RS04455 and CAKA_RS11805 and CAKA_RS02195 and CAKA_RS06515 and CAKA_RS13820 and CAKA_RS00405 and CAKA_RS02505.
- NADH + H+ + 12-methyl-trans-tridec-2-enoyl-ACP -> NAD + 12-methyl-tridecanoyl-ACP in the cytosol. 12-methyl-trans-tridec-2-enoyl-ACP:NAD+ oxidoreductase (A-specific) (EC 1.3.1.0), encoded by CAKA_RS09450.
- Malonyl-acyl-carrierprotein- + 12-methyl-tridecanoyl-ACP -> CO2 + ACP + 14-methyl-3-oxo-pentadecanoyl-ACP in the cytosol. 12-methyl-tridecanoyl-ACP:malonyl-[acyl-carrier-protein] C-acyltransferase (decarboxylating) (EC 2.3.1.0), encoded by CAKA_RS06505 and CAKA_RS09185 and CAKA_RS14670 and CAKA_RS11780.
- NADPH + H+ + 14-methyl-3-oxo-pentadecanoyl-ACP <-> NADP + 14-methyl-3-hydroxy-pentadecanoyl-ACP in the cytosol. 14-methyl-3-oxo-pentadecanoyl-ACP:NADP+ oxidoreductase (EC 1.1.1.0), encoded by CAKA_RS04455 and CAKA_RS11805 and CAKA_RS06515 and CAKA_RS02195 and CAKA_RS13820 and CAKA_RS00405 and CAKA_RS02505.
- H2O + Glycerone-phosphate -> Phosphate + Glycerone in the cytosol. Glycerone phosphate phosphohydrolase (alkaline optimum) (EC 3.1.3.1, 3.1.3.2), encoded by CAKA_RS04490 and CAKA_RS10160 and CAKA_RS13125 and CAKA_RS02975.
- H+ + Glycerol-3-phosphate + Palmitoyl-CoA -> CoA + 1-hexadecanoyl-sn-glycerol 3-phosphate in the cytosol. glycerol-3-phosphate: acyl-coa acyltransferase (16:0) (EC 2.3.1.15), encoded by CAKA_RS12920 and CAKA_RS14675.
- Palmitoyl-CoA + 1-hexadecanoyl-sn-glycerol 3-phosphate -> CoA + 1,2-dihexadecanoyl-sn-glycerol 3-phosphate in the cytosol. palmitoyl-1-acylglycerol-3-phosphate O-acyltransferase (EC 2.3.1.51), encoded by CAKA_RS15115 and CAKA_RS11345.
- ATP + CoA + fa11 -> PPi + AMP + fa11coa in the cytosol. FACOAL170(ISO) (EC 6.2.1.3), encoded by CAKA_RS08855 and CAKA_RS11800.
- 24 UDP-N-acetylglucosamine + Stearoyllipoteichoic acid (n=24), linked, unsubstituted <-> 24 UDP + Stearoyllipoteichoic acid (n=24), linked, N-acetyl-D-glucosamine in the cytosol. stearoyl-lipoteichoic acid synthesis (n=24), linked, N-acetylglucosamine substituted (EC 2.7.8.-), encoded by CAKA_RS16115.
- ATP + CoA + fa3 -> PPi + AMP + fa3coa in the cytosol. FACOAL150(ISO) (EC 6.2.1.3), encoded by CAKA_RS08855 and CAKA_RS11800.
- NAD + Dihydrolipoamide <-> NADH + H+ + Lipoamide in the cytosol. Dihydrolipoamide:NAD+ oxidoreductase (EC 1.8.1.4), encoded by CAKA_RS12195 and CAKA_RS05310.
- 24 UDP-N-acetylglucosamine + Isohexadecanoyllipoteichoic acid (n=24), linked, unsubstituted <-> 24 UDP + Isohexadecanoyllipoteichoic acid (n=24), linked, N-acetyl-D-glucosamine in the cytosol. isohexadecanoyl-lipoteichoic acid synthesis (n=24), linked, N-acetylglucosamine substituted (EC 2.7.8.-), encoded by CAKA_RS16115.
- NADH + H+ + 8-methyl-trans-non-2-enoyl-ACP -> NAD + 8-methyl-nonanoyl-ACP in the cytosol. 8-methyl-trans-non-2-enoyl-ACP:NAD+ oxidoreductase (A-specific) (EC 1.3.1.0), encoded by CAKA_RS09450.
- Malonyl-acyl-carrierprotein- + 8-methyl-nonanoyl-ACP -> CO2 + ACP + 10-methyl-3-oxo-undecanoyl-ACP in the cytosol. 8-methyl-nonanoyl-ACP:malonyl-[acyl-carrier-protein] C-acyltransferase (decarboxylating) (EC 2.3.1.0), encoded by CAKA_RS06505 and CAKA_RS09185 and CAKA_RS14670 and CAKA_RS11780.
- NADPH + H+ + 10-methyl-3-oxo-undecanoyl-ACP <-> NADP + 10-methyl-3-hydroxy-undecanoyl-ACP in the cytosol. 10-methyl-3-oxo-undecanoyl-ACP:NADP+ oxidoreductase (EC 1.1.1.0), encoded by CAKA_RS04455 and CAKA_RS11805 and CAKA_RS02195 and CAKA_RS06515 and CAKA_RS13820 and CAKA_RS00405 and CAKA_RS02505.
- Phosphate + Glycogen <-> Glucose-1-phosphate + glycogen(n-1) in the cytosol. 1,4-alpha-glucan-branching enzyme, encoded by CAKA_RS07990.
- H2O + 5-Hydroxyisourate -> CO2 + H+ + Allantoin in the cytosol. rxn04133, no gene assigned.
- 24 UDP-N-acetylglucosamine + Myristoyllipoteichoic acid (n=24), linked, unsubstituted <-> 24 UDP + Myristoyllipoteichoic acid (n=24), linked, N-acetyl-D-glucosamine in the cytosol. myristoyl-lipoteichoic acid synthesis (n=24), linked, N-acetylglucosamine substituted (EC 2.7.8.-), encoded by CAKA_RS16115.
- NADP + Protein dithiol <-> NADPH + H+ + Protein disulfide in the cytosol. protein-dithiol:NADP+ oxidoreductase (EC 1.8.1.8), encoded by CAKA_RS10740.
- H2O + Cystathionine -> NH3 + Pyruvate + Homocysteine in the cytosol. Cystathionine L-homocysteine-lyase (deaminating) (EC 4.4.1.8), encoded by CAKA_RS08140.
- NADH + H+ + trans-Octodec-2-enoyl-ACP -> NAD + Octodecanoyl-ACP in the cytosol. trans-Octodec-2-enoyl-ACP:NAD+ oxidoreductase (A-specific) (EC 1.3.1.0), encoded by CAKA_RS09450.
- 24 UDP-N-acetylglucosamine + Isotetradecanoyllipoteichoic acid (n=24), linked, unsubstituted <-> 24 UDP + Isotetradecanoyllipoteichoic acid (n=24), linked, N-acetyl-D-glucosamine in the cytosol. isotetradecanoyl-lipoteichoic acid synthesis (n=24), linked, N-acetylglucosamine substituted (EC 2.7.8.-), encoded by CAKA_RS16115.
- O2 + 2 2-Octaprenylphenol -> 2 2-Octaprenyl-6-hydroxyphenol in the cytosol. 2-octaprenylphenol hydroxylase, no gene assigned.
- O2 + 2-Octaprenyl-6-methoxyphenol -> H2O + 2-Octaprenyl-6-methoxy-1,4-benzoquinone in the cytosol. 2-octaprenyl-6-methoxyphenol hydroxylase, no gene assigned.
- Isopentenyldiphosphate + all-trans-Heptaprenyl diphosphate -> PPi + H+ + Farnesylfarnesylgeraniol in the cytosol. rxn12008 (EC 2.5.1.-), no gene assigned.
- H2O + trdox + Peptide-L-methionine <-> trdrd + Peptide-L-methionine (R)-S-oxide in the cytosol. peptide-methionine:thioredoxin-disulfide S-oxidoreductase (EC 1.8.4.12), encoded by CAKA_RS04495.
- H2O2 + trdrd -> 2 H2O + trdox in the cytosol. hydrogen peroxide reductase (thioredoxin) (EC 1.11.1.-), encoded by CAKA_RS03515 and CAKA_RS04560.
- S-Adenosyl-L-methionine + Putrescine -> CO2 + 5-Methylthioadenosine + Spermidine in the cytosol. Spermidine synthase, no gene assigned.
- H+ + 5-Methylthioadenosine + L-Homoserine -> H2O + S-Adenosyl-L-methionine in the cytosol. S-Adenosyl-L-methionine hydrolase (EC 3.3.1.2), no gene assigned.